Biosynthesis of various plant secondary metabolites - Campylobacter sp. GTC17093
KEGG pathway camq00999
Organism: Campylobacter sp. GTC17093
Genes are placed on KEGG's reference pathway by orthology. The organism may not use every step.
Only part of this genome's gene assignments is listed here.
Class: Metabolism > Biosynthesis of other secondary metabolites

Reactions
* L-Methionine => S-Adenosyl-L-methionine. Orthophosphate + Diphosphate + S-Adenosyl-L-methionine <=> ATP + L-Methionine + H2O (R00177, EC 2.5.1.6). Catalysed by S-adenosylmethionine synthetase: metK (GTC17093_14850).
